One subsystem of Escherichia coli (bioasp/precursor), a genome-scale metabolic model of Escherichia coli: 10 reactions.
The model file names no subsystems; reactions are grouped by the subsystem or pathway that their identifiers have in BiGG, VMH, KEGG or MetaCyc, so a group may be only a fragment of its pathway.

1. glutamate racemase
   L-glutamate -> D-glutamate  (NA)

2. UDP-N-acetylmuramoyl-L-alanine&mdash;D-glutamate ligase
   UDP-N-acetylmuramyl-L-Ala + D-glutamate -> UDP-N-acetylmuramoyl-L-alanyl-D-glutamate  (NA)

3. UDP-N-acetylmuramoyl-L-alanyl-D-glutamate&mdash;2,6-diaminopimelate ligase
   meso-diaminopimelate + UDP-N-acetylmuramoyl-L-alanyl-D-glutamate -> UDP-N-acetylmuramoyl-L-alanyl-D-glutamyl-meso-2,6-diaminopimelate  (NA)

4. UDP-N-acetylmuramoyl-L-alanyl-D-glutamyl-meso-2,6-diaminopimelate ligase
   UDP-N-acetylmuramoyl-L-alanyl-D-glutamyl-meso-2,6-diaminopimelate + D-alanyl-D-alanine -> UDP-N-acetylmuramoyl-L-alanyl-D-glutamyl-meso-2,6-diaminopimelyl-D-alanyl-D-alanine  (NA)

5. UDP-N-acetylmuramoyl-L-alanyl-D-glutamyl-meso-2,6-diaminopimelyl-D-alanyl-D-alanine:undecaprenyl-phosphate transferase
   di-trans,octa-cis-undecaprenyl phosphate + UDP-N-acetylmuramoyl-L-alanyl-D-glutamyl-meso-2,6-diaminopimelyl-D-alanyl-D-alanine -> N-acetylmuramoyl-L-alanyl-D-glutamyl-meso-2,6-diaminopimelyl-D-alanyl-D-alanine-diphosphoundecaprenol + uridine-5'-phosphate  (NA)

6. UDP-N-acetyl-D-glucosamine:N-acetylmuramoyl-L-alanyl-D-glutamyl-meso-2,6-diaminopimelyl-D-alanyl-D-alanine-diphosphoundecaprenol 4-&beta;-N-acetylglucosaminlytran
   N-acetylmuramoyl-L-alanyl-D-glutamyl-meso-2,6-diaminopimelyl-D-alanyl-D-alanine-diphosphoundecaprenol -> N-acetylmuramoyl-L-alanyl-D-glutamyl-meso-2,6-diaminopimelyl-D-alanyl-D-alanine-diphosphoundecaprenyl-N-acetylglucosamine  (NA)

7. TRANS-RXN0-286.cp
   N-acetylmuramoyl-L-alanyl-D-glutamyl-meso-2,6-diaminopimelyl-D-alanyl-D-alanine-diphosphoundecaprenyl-N-acetylglucosamine -> N-acetylmuramoyl-L-alanyl-D-glutamyl-meso-2,6-diaminopimelyl-D-alanyl-D-alanine-diphosphoundecaprenyl-N-acetylglucosamine  (NA)

8. D-alanine&mdash;D-alanine ligase
   2 D-alanine -> D-alanyl-D-alanine  (NA)

9. UDP-N-acetylglucosamine 1-carboxyvinyltransferase
   phosphoenolpyruvate + UDP-α-N-acetyl-D-glucosamine -> UDP-N-acetylglucosamine-enolpyruvate  (NA)

10. UDP-N-acetylmuramate&mdash;L-alanine ligase
   UDP-N-acetylmuramate + L-alanine -> UDP-N-acetylmuramyl-L-Ala  (NA)

Subsystem: peptidoglycan biosynthesis I (meso-diaminopimelate containing)